Organism: Bos taurus
Category: Metabolic
Propagated by homology from PW024920

Reactions among these elements:
1. Dihydroxyacetone phosphate + NADH => Glycerol 3-phosphate + NAD; enzyme: Glycerol-3-phosphate dehydrogenase [NAD(+)], cytoplasmic (GPD1)
2. Nervonoyl-CoA + Glycerol 3-phosphate => Coenzyme A + LysoPA(24:1(15Z)/0:0); enzyme: Glycerol-3-phosphate acyltransferase (GNPAT)
3. LysoPA(24:1(15Z)/0:0) + Osbondoyl-CoA => Coenzyme A + PA(24:1(15Z)/22:5(4Z,7Z,10Z,13Z,16Z)); enzyme: 1-Acyl-sn-glycerol-3-phosphate acyltransferase
4. PA(24:1(15Z)/22:5(4Z,7Z,10Z,13Z,16Z)) + Water => DG(24:1(15Z)/22:5(4Z,7Z,10Z,13Z,16Z)/0:0) + Phosphate; enzyme: Phosphatidate phosphatase
5. DG(24:1(15Z)/22:5(4Z,7Z,10Z,13Z,16Z)/0:0) + Stearidonoyl-CoA => TG(24:1(15Z)/22:5(4Z,7Z,10Z,13Z,16Z)/18:4(6Z,9Z,12Z,15Z)) + Coenzyme A; enzyme: Diacylglycerol O-acyltransferase

Proteins:
Glycerol-3-phosphate dehydrogenase [NAD(+)], cytoplasmic (GPD1, Q5EA88)

Metabolites:
Coenzyme A; DG(24:1(15Z)/22:5(4Z,7Z,10Z,13Z,16Z)/0:0); Dihydroxyacetone phosphate; Glycerol 3-phosphate; Hydrogen Ion; LysoPA(24:1(15Z)/0:0); NAD; NADH; Nervonoyl-CoA; Osbondoyl-CoA; PA(24:1(15Z)/22:5(4Z,7Z,10Z,13Z,16Z)); Phosphate; Stearidonoyl-CoA; TG(24:1(15Z)/22:5(4Z,7Z,10Z,13Z,16Z)/18:4(6Z,9Z,12Z,15Z)); Water

Description:
A triglyceride (TG, triacylglycerol, TAG, or triacylglyceride) is an ester derived from glycerol and three fatty acids. Triglycerides are the main constituents of body fat in humans and other animals, as well as vegetable fat. They are also present in the blood to enable the bidirectional transference of adipose fat and blood glucose from the liver, and are a major component of human skin oils. (Wikipedia) De novo biosynthesis of triglycerides is also known as the phosphatidic acid pathway, and it is mainly associated with the liver and adipose tissue. All membrane-localized enzymes are coloured dark green in the image. First, dihydroxyacetone phosphate (or glycerone phosphate) from glycolysis is used by the cytosolic enzyme glycerol-3-phosphate dehydrogenase [NAD(+)] to synthesize sn-glycerol 3-phosphate. Second, the mitochondrial outer membrane enzyme glycerol-3-phosphate acyltransferase esterifies an acyl-group to the sn-1 position of sn-glycerol 3-phosphate to form 1-acyl-sn-glycerol 3-phosphate (lysophosphatidic acid or LPA). The next three steps are localized to the endoplasmic reticulum membrane. The enzyme 1-acyl-sn-glycerol-3-phosphate acyltransferase converts LPA into phosphatidic acid (1,2-diacyl-sn-glycerol 3-phosphate) by esterifying an acyl-group to the sn-2 position of the glycerol backbone. Next, magnesium-dependent phosphatidate phosphatase catalyzes the conversion of phosphatidic acid into diacylglycerol. Last, the enzyme diacylglycerol O-acyltransferase synthesizes triacylglycerol from diacylglycerol and a fatty acyl-CoA.

Pathway: De Novo Triacylglycerol Biosynthesis TG(24:1(15Z)/22:5(4Z,7Z,10Z,13Z,16Z)/18:4(6Z,9Z,12Z,15Z)) (PW158215)